K.pneumoniae_KPPR1 (kelwyres/Bactabolize), a genome-scale metabolic model of Klebsiella pneumoniae: subsystems with one or two reactions
The model file names no subsystems; reactions are grouped by the subsystem or pathway that their identifiers have in BiGG, VMH, KEGG or MetaCyc, so a group may be only a fragment of its pathway.

Central Metabolism
1. 1,3-propanediol dehydrogenase, EC 1.1.1.202
   3-Hydroxypropanal + H+ + NADH => 1,3-Propanediol + NAD+  (cytosol)
   Genes: dhaT [VK055_3979]
2. Inositol 2-dehydrogenase, EC 1.1.1.18
   Myo-Inositol + NAD+ => 2-Inosose + H+ + NADH  (cytosol)
   Genes: VK055_2044 or VK055_2777

Benzoate degradation
1. 3-oxoadipyl-CoA thiolase, EC 2.3.1.16, 2.3.1.174
   CoA + 3-Oxoadipyl-CoA => Acetyl-CoA + Succinyl-CoA  (cytosol)
   Genes: yqeF [VK055_4254] or VK055_0963 or VK055_0413

Carbohydrate Metabolism
1. Acetolactate decarboxylase, EC 4.1.1.5
   (S)-2-Acetolactate + H+ => R Acetoin C4H8O2 + CO2  (cytosol)
   Genes: VK055_0408

Energy Production and Conversion
1. Acetolactate synthase, EC 2.2.1.6
   H+ + Pyruvate + Thiamine diphosphate => CO2 + Hydroxy ethyl Thiamin diphosphate  (cytosol)

Alternate Carbon
1. Aconitate isomerase (spontaneous), EC 5.3.3.7
   Trans-Aconitate <=> Cis-Aconitate  (cytosol)
   Genes: KPN_SPONT
2. Trans-aconitate methyltransferase, EC 2.1.1.144
   Trans-Aconitate + S-Adenosyl-L-methionine => E-3-carboxy-2-pentenedioate 6-methyl ester + S-Adenosyl-L-homocysteine  (cytosol)
   Genes: VK055_0843

1 2 Propanediol Catabolism
1. Alcohol dehydrogenase Propanal, EC 1.1.1.1, 1.1.1.2, 1.1.1.202
   H+ + NADH + Propanal => NAD+ + 1-Propanol  (cytosol)
   Genes: pduQ [VK055_4308]
2. Methylmalonate-semialdehyde dehydrogenase (propanol), EC 1.2.1.87
   CoA + NAD+ + Propanal => H+ + NADH + Propanoyl-CoA  (cytosol)
   Genes: pduP [VK055_4309]

Glycine, serine and threonine metabolism
1. Betaine-aldehyde dehydrogenase, EC 1.2.1.8
   Betaine aldehyde + H2O + NAD+ => Glycine betaine + 2 H+ + NADH  (cytosol)
   Genes: VK055_1952
2. L-cysteine, EC 4.2.1.22, 4.4.1.1
   Hydrogen sulfide + L-Serine <=> L-Cysteine + H2O  (cytosol)
   Genes: VK055_4066

Alternate Carbon and Nitrogen source, Amines and Polyamines Metabolism
1. Betaine-aldehyde dehydrogenase, EC 1.2.1.8
   Betaine aldehyde + H2O + NADP+ => Glycine betaine + 2 H+ + NADPH  (cytosol)
   Genes: VK055_1952

Starch and sucrose metabolism
1. Beta-glucoside kinase
   ATP C10H12N5O13P3 + Cellobiose + H2O => ADP C10H12N5O10P2 + D-Glucose 6-phosphate + D-Glucose + H+  (cytosol)
   Genes: VK055_4687
2. Beta-fructofuranosidase
   H2O + Alpha,alpha'-Trehalose 6-phosphate <=> D-Fructose + D-Glucose 6-phosphate  (cytosol)
   Genes: VK055_3380

Cofactor and Prosthetic Group Biosynthesis, Porphyrin and Chlorophyll Metabolism
1. Cobalamin biosynthesis
   Reduced FMN + H2O + O2 => 5,6-Dimethylbenzimidazole + 1,2-Dioxopropanoic acid + D-Erythrose 4-phosphate + Urea CH4N2O  (cytosol)

ROS Detoxification
1. Catalase, EC 1.11.1.21, 1.11.1.6
   2 Hydrogen peroxide => 2 H2O + O2  (cytosol)
   Genes: katE [VK055_1221] or VK055_0671
2. Superoxide dismutase, EC 1.15.1.1
   2 H+ + 2 Superoxide anion => Hydrogen peroxide + O2  (cytosol)
   Genes: sodA [VK055_3260] or sodB [VK055_0482]

Sulfite metabolism
1. Cyanide sulfurtransferase, EC 2.8.1.1
   Hydrogen cyanide + Thiosulfate => H+ + Sulfite + Thiocyanate  (cytosol)
   Genes: glpE [VK055_3680]

Porphyrin and chlorophyll metabolism
1. Cob(I)yrinic acid a,c-diamide adenosyltransferase, EC 2.5.1.17
   ATP C10H12N5O13P3 + Cob(I)yrinate a,c diamide + H+ => Adenosyl cobyrinate diamide + Inorganic triphosphate  (cytosol)
   Genes: btuR [VK055_1187]

Glycerolipid metabolism
1. Dihydroxyacetone kinase, EC 2.7.1.29
   ATP C10H12N5O13P3 + Dihydroxyacetone => ADP C10H12N5O10P2 + Dihydroxyacetone phosphate + H+  (cytosol)
   Genes: dhaK [VK055_3970]
2. Glycerol dehydratase, EC 4.2.1.30
   Glycerol => 3-Hydroxypropanal + H2O  (cytosol)
   Genes: (dhaB3 [VK055_3983] and dhaB2 [VK055_3982] and dhaB1 [VK055_3981]) or (pduD [VK055_4319] and pduC [VK055_4320] and pduE [VK055_4318])

Phenylacetyl-CoA pathway
1. 1,2-Dihydroxy-1,2-dihydrophenylacetyl-CoA Hydratase/Isomerase/Ketothiolase complex
   1,2-Dihydroxy-1,2-dihydrophenylacetyl-CoA + CoA + 2 H2O => (3S)-3-Hydroxyadipyl-CoA + Acetyl-CoA + Hydrogen + H+  (cytosol)
   Genes: paaJ [VK055_1032] and paaZ [VK055_1042] and paaG [VK055_1035]
2. 3-hydroxyadipyl-CoA dehydrogenase
   (3S)-3-Hydroxyadipyl-CoA => Hydrogen + 3-Oxoadipyl-CoA  (cytosol)
   Genes: paaH [VK055_1034] and paaF [VK055_1036]

Inositol Metabolism
1. D-2,3-Diketo 4-deoxy-epi-inositol dehydratase, EC 3.7.1
   D-2,3-Diketo 4-deoxy-epi-inositol + H2O => 2-Deoxy-5-keto-D-gluconic acid + H+  (cytosol)
   Genes: VK055_2787 and VK055_2778
2. Methylmalonate-semialdehyde dehydrogenase (malonic semialdehyde), EC 1.2.1, 1.2.1.18, 1.2.1.27
   CoA + Malonate semialdehyde + NAD+ => Acetyl-CoA + CO2 + NADH  (cytosol)
   Genes: VK055_2788

Amino acid metabolism: Cysteine and Methionine metabolism
1. DNA (cytosine-5-)-methyltransferase, EC 2.1.1.37
   S-Adenosyl-L-methionine + DNA <=> S-Adenosyl-L-homocysteine + DNA 5-methylcytosine + H+  (cytosol)
   Genes: dcm [VK055_0016]

Carbohydrates and related molecules
1. FORAMD, EC 3.5.1.49
   Formamide + H2O => Formate + Ammonium  (cytosol)
   Genes: VK055_0719

Glyoxylate Metabolism
1. Glycolate dehydrogenase (NAD), EC 1.1.1.26, 1.1.1.29, 1.1.1.79
   Glyoxylate + H+ + NADH => Glycolate C2H3O3 + NAD+  (cytosol)
   Genes: ycdW [VK055_1411] or tkrA [VK055_3554]
2. Glycolate dehydrogenase (NADP), EC 1.1.1.79
   Glyoxylate + H+ + NADPH => Glycolate C2H3O3 + NADP+  (cytosol)
   Genes: ycdW [VK055_1411] or tkrA [VK055_3554]

Tyrosine metabolism
1. 2-hydroxyhepta-2,4-diene-1,7-dioate isomerase
   2-Hydroxyhepta-2-4-dienedioate <=> 2-Oxohept-3-ene-1,7-dioate  (cytosol)
   Genes: hpaG [VK055_2651]
2. 2-oxo-hept-3-ene-1,7-dioate hydratase, EC 4.2.1.-
   2-Oxohept-3-ene-1,7-dioate + H2O => 2,4-Dihydroxyhept-2-enedioate  (cytosol)
   Genes: hpaH [VK055_2655]

Phenylalanine metabolism
1. Phenylacetyl-CoA oxygenase/reductase
   Hydrogen + O2 + Phenylacetyl-CoA => 1,2-Dihydroxy-1,2-dihydrophenylacetyl-CoA  (cytosol)
   Genes: paaC [VK055_1039] and paaE [VK055_1037] and paaB [VK055_1040] and paaD [VK055_1038] and paaA [VK055_1041]

Selenoamino acid metabolism
1. Selenophosphate synthase, EC 2.7.9.3
   ATP C10H12N5O13P3 + H2O + Selenide => AMP C10H12N5O7P + Phosphate + Selenophosphate  (cytosol)
   Genes: selD [VK055_1252]

Cofactor and Prosthetic Group Metabolism
1. Hydrogen peroxide reductase (thioredoxin), EC 1.11.1.15, 1.11.1.16
   Hydrogen peroxide + Reduced thioredoxin => 2 H2O + Oxidized thioredoxin  (cytosol)
   Genes: (bcp [VK055_4697] and trxC [VK055_4596]) or (bcp [VK055_4697] and trxA [VK055_3193])

Thiamine metabolism
1. Thiaminase, EC 3.5.99.2
   H2O + Thiamin => 4-Amino-5-hydroxymethyl-2-methylpyrimidine + 4-Methyl-5-(2-hydroxyethyl)-thiazole + H+  (cytosol)
   Genes: VK055_0691

Tryptophan metabolism
1. Tryptophan transaminase, EC 2.6.1.27
   2-Oxoglutarate + L-Tryptophan <=> L-Glutamate + Indolepyruvate C11H8NO3  (cytosol)
   Genes: VK055_1071 or tyrB [VK055_3030]

UREA CYCLE
1. Urease, EC 3.5.1.5
   H2O + 2 H+ + Urea CH4N2O => CO2 + 2 Ammonium  (cytosol)
   Genes: VK055_4004 and VK055_4003 and VK055_4005

Nucleotides and nucleic acids
1. Uricase, EC 1.7.3.3
   2 H2O + O2 + Urate C5H4N4O3 => Allantoin + CO2 + Hydrogen peroxide  (cytosol)
   Genes: VK055_0825 and VK055_0821 and VK055_0822 and VK055_0700

Galactose metabolism
1. Raffinose galactohydrolase, EC 3.2.1, 3.2.1.22
   H2O + Raffinose => D-Galactose + Sucrose  (cytosol)
   Genes: VK055_3274

Aromatic Compounds Degradation, Phenylacetyl CoA Catabolom
1. Phenylpyruvate decarboxylase, EC 4.1.1.-, 4.1.1.43
   H+ + Phenylpyruvate => CO2 + Phenylacetaldehyde  (cytosol)
   Genes: VK055_3622

Glyoxylate and dicarboxylate metabolism
1. Tartrate dehydrogenase, EC 1.1.1.93
   NAD+ + L-tartrate => H+ + NADH + Oxaloglycolate  (cytosol)
   Genes: VK055_1199